One subsystem of eco_Lim_v2 (matthewmoore1/Limonene-Project), a genome-scale metabolic model of Escherichia coli str. K-12 substr. MG1655: 2 reactions.
The model file names no subsystems; reactions are grouped by the subsystem or pathway that their identifiers have in BiGG, VMH, KEGG or MetaCyc, so a group may be only a fragment of its pathway.

Boundary reactions, cytoplasm, leaves the system: 5'-deoxyribose; S-Adenosyl-4-methylthio-2-oxobutanoate.

Subsystem: Exchange/demand reaction